Amino sugar and nucleotide sugar metabolism in Corynebacterium accolens
Subsystem of 38284.26 (emmamglass/ProbioticsAndWomensHealth), a genome-scale metabolic model of Corynebacterium accolens. It holds 13 reactions and 12 genes.
The model file names no subsystems; reactions are grouped by the subsystem or pathway that their identifiers have in BiGG, VMH, KEGG or MetaCyc, so a group may be only a fragment of its pathway.
Gene identifiers with a prefix, such as llp:GH975_09320, appear to be sequence matches in KEGG and can belong to other species.

reaction | equation | compartment | EC | gene rule | PMID
CDP-4-dehydro-3,6-dideoxy-D-glucose:NAD+ 3-oxydoreductase | CDP-4-dehydro-3,6-dideoxy-D-glucose + H2O + NAD ⇌ CDP-4-dehydro-6-deoxy-D-glucose + NADH + H+ | cytosol | 1.17.1.1 | llp:GH975_09320 | -
CDP-4-dehydro-3,6-dideoxy-D-glucose:NADP+ 3-oxydoreductase | H2O + NADP + CDP-4-dehydro-3,6-dideoxy-D-glucose ⇌ NADPH + H+ + CDP-4-dehydro-6-deoxy-D-glucose | cytosol | 1.17.1.1 | llp:GH975_09320 | -
chitobiose N-acetylglucosaminohydrolase | Chitobiose + H2O ⇌ 2 N-Acetyl-beta-D-glucosamine | cytosol | 3.2.1.52 | csp:WM42_1659 | -
Protein-N(pai)-phosphohistidine:sugar N(pai)-phosphotransferase | N-Acetyl-beta-D-glucosamine + Protein N-pros-phosphohistidine ⇌ N-Acetyl-D-glucosamine 6-phosphate + Protein histidine | cytosol | 2.7.1.69 | car:cauri_0239 | -
N-Acetyl-D-glucosamine-6-phosphate amidohydrolase | N-Acetyl-D-glucosamine 6-phosphate + H2O ⇌ D-Glucosamine phosphate + Acetate | cytosol | 3.5.1.25 | cku:UL82_09150 or cmin:NCTC10288_02289 | -
D-Glucosamine-6-Phosphate Aminohydrolase (Ketol Isomerizing) | H2O + D-Glucosamine phosphate ⇌ NH3 + 6-O-phosphonato-beta-D-fructofuranose | cytosol | 3.5.99.6 | cted:CTEST_11450 or csp:WM42_1119 | -
Phosphoglucosamine Mutase | D-Glucosamine phosphate ⇌ D-Glucosamine1-phosphate | cytosol | 5.4.2.10 | cmin:NCTC10288_02087 | -
Glucosamine-1-Phosphate N-Acetyltransferase | Acetyl-CoA + D-Glucosamine1-phosphate → CoA + H+ + N-Acetyl-D-glucosamine1-phosphate | cytosol | 2.3.1.157 | cstr:CBE89_09085 | -
Udp-N-Acetylglucosamine Diphosphorylase | N-Acetyl-D-glucosamine1-phosphate + UTP ⇌ PPi + UDP-N-acetylglucosamine | cytosol | 2.7.7.23 | cstr:CBE89_09085 | -
Phosphoenolpyruvate:Udp-N-Acetyl-D-Glucosamine 1-Carboxyvinyl-Transferase | UDP-N-acetylglucosamine + Phosphoenolpyruvate → UDP-N-acetylglucosamine enolpyruvate + Phosphate | cytosol | 2.5.1.7 | cstr:CBE89_03240 | -
UDP-N-acetylmuramate:NADP+ oxidoreductase | NADP + UDP-MurNAc ⇌ NADPH + H+ + UDP-N-acetylglucosamine enolpyruvate | cytosol | 1.1.1.158, 1.3.1.98 | ccj:UL81_01215 | -
UDP-N-acetylmuramate:NADP+ oxidoreductase | UDP-MurNAc + NAD ⇌ NADH + H+ + UDP-N-acetylglucosamine enolpyruvate | cytosol | 1.1.1.158, 1.3.1.98 | ccj:UL81_01215 | -
N-Acetyl-D-glucosamine 6-phosphate 2-epimerase | N-Acetyl-D-glucosamine 6-phosphate ⇌ N-Acetylmannosamine 6-phosphate | cytosol | 5.1.3.9 | car:cauri_0610 | -